S1SBMLmodel (MolecularBioinformatics/NAD-GSMM): Glycolysis/gluconeogenesis
Organism: Homo sapiens
9 reactions and 13 genes.

1. PGI alpha-D-Glucose 6-phosphate --> beta-D-Fructose 6-phosphate (PGI), EC 5.3.1.9
   D-Glucose 6-phosphate <-> D-Fructose 6-phosphate  (unknownCompartment1)
   Genes: GPI

2. FBA beta-D-Fructose 1,6-bisphosphate --> Glycerone phosphate + D-Glyceraldehyde 3-phosphate (FBA), EC 4.1.2.13
   D-Fructose 1,6-bisphosphate <-> Glycerone phosphate + D-Glyceraldehyde 3-phosphate  (unknownCompartment1)
   Genes: ALDOA or ALDOC

3. TPI D-Glyceraldehyde 3-phosphate --> Glycerone phosphate (TPI), EC 5.3.1.1
   Glycerone phosphate <-> D-Glyceraldehyde 3-phosphate  (unknownCompartment1)
   Genes: TPI1

4. GAPD D-Glyceraldehyde 3-phosphate + Orthophosphate + NAD+ --> 3-Phospho-D-glyceroyl phosphate + NADH + H+ (GAPD), EC 1.2.1.12
   D-Glyceraldehyde 3-phosphate + NAD + Orthophosphate <-> 3-Phospho-D-glyceroyl phosphate + H + NADH  (unknownCompartment1)
   Genes: GAPDH

5. PGK ATP + 3-Phospho-D-glycerate --> ADP + 3-Phospho-D-glyceroyl phosphate (PGK), EC 2.7.2.3
   3-Phospho-D-glycerate + ATP <-> 3-Phospho-D-glyceroyl phosphate + ADP  (unknownCompartment1)
   Genes: PGK1

6. PGM 2-Phospho-D-glycerate --> 3-Phospho-D-glycerate (PGM), EC 5.4.2.1
   2-Phospho-D-glycerate <-> 3-Phospho-D-glycerate  (unknownCompartment1)
   Genes: PGAM1 or PGAM2

7. ENO 2-Phospho-D-glycerate --> Phosphoenolpyruvate + H2O (ENO), EC 4.2.1.11
   2-Phospho-D-glycerate <-> H2O + Phosphoenolpyruvate  (unknownCompartment1)
   Genes: ENO1 or ENO2 or ENO3

8. PYK ADP + Phosphoenolpyruvate --> ATP + Pyruvate (PYK), EC 2.7.1.40
   ADP + H + Phosphoenolpyruvate -> ATP + Pyruvate  (unknownCompartment1)
   Genes: PKM

9. LDH L (S)-Lactate + NAD+ --> Pyruvate + NADH + H+ (LDH_L), EC 1.1.1.27
   (S)-Lactate + NAD <-> H + NADH + Pyruvate  (unknownCompartment1)
   Genes: LDHB